# Bacterial secretion system - Vibrio sp. dhg
KEGG pathway vid03070
Organism: Vibrio sp. dhg (Prokaryotes > Bacteria > other Gammaproteobacteria > Vibrio)
Derived from the reference map by orthology, which does not show that the pathway is active here.
Only part of this genome's gene assignments is listed here.
Class: Environmental Information Processing > Membrane transport

Genes:
* gspC (DBX26_00410): general secretion pathway protein C [K02452]
* gspD (DBX26_00415): general secretion pathway protein D [K02453]
* gspE (DBX26_00420): (GenBank) type II secretion system protein GspE [K02454; EC 7.4.2.8]
* gspF (DBX26_00425): general secretion pathway protein F [K02455]
* gspG (DBX26_00430): general secretion pathway protein G [K02456]
* gspI (DBX26_00440): general secretion pathway protein I [K02458]
* gspJ (DBX26_00445): general secretion pathway protein J [K02459]
* gspL (DBX26_00455): general secretion pathway protein L [K02461]
* DBX26_02175: preprotein translocase subunit SecA [K03070; EC 7.4.2.8]
* secF (DBX26_02810): preprotein translocase subunit SecF [K03074]
* secF (DBX26_19275): preprotein translocase subunit SecF [K03074]
* DBX26_12365: signal recognition particle protein [K03106; EC 3.6.5.4]
* DBX26_14770: signal recognition particle-docking protein FtsY [K03110]
* tatC (DBX26_00255): sec-independent protein translocase protein TatC [K03118]
* virB11 (DBX26_18650): (GenBank) P-type DNA transfer ATPase VirB11 [K03196; EC 7.4.2.8]
* DBX26_18615: conjugal transfer protein TraE [K03199; EC 7.4.2.8]
* DBX26_18655: conjugal transfer protein TraK [K03205; EC 7.4.2.8]
* DBX26_15430: membrane protein insertase YidC [K03217]
* DBX26_01970: outer membrane channel protein TolC [K12340]
* DBX26_08015: hypothetical protein [K12340]
